# Cardiolipin Biosynthesis CL(18:4(6Z,9Z,12Z,15Z)/20:2(11Z,14Z)/16:0/22:5(4Z,7Z,10Z,13Z,16Z)) (SMP0712471)

Organism: Rattus norvegicus
Category: Metabolite Pathway / Metabolic

## Description
Cardiolipin (CL) is an important component of the inner mitochondrial membrane where it constitutes about 20% of the total lipid composition. It is essential for the optimal function of numerous enzymes that are involved in mitochondrial energy metabolism (Wikipedia). Cardiolipin biosynthesis occurs mainly in the mitochondria, but there also exists an alternative synthesis route for CDP-diacylglycerol that takes place in the endoplasmic reticulum. This second route may supplement this pathway. All membrane-localized enzymes are coloured dark green in the image. First, dihydroxyacetone phosphate (or glycerone phosphate) from glycolysis is used by the cytosolic enzyme glycerol-3-phosphate dehydrogenase [NAD(+)] to synthesize sn-glycerol 3-phosphate. Second, the mitochondrial outer membrane enzyme glycerol-3-phosphate acyltransferase esterifies an acyl-group to the sn-1 position of sn-glycerol 3-phosphate to form 1-acyl-sn-glycerol 3-phosphate (lysophosphatidic acid or LPA). Third, the enzyme 1-acyl-sn-glycerol-3-phosphate acyltransferase converts LPA into phosphatidic acid (PA or 1,2-diacyl-sn-glycerol 3-phosphate) by esterifying an acyl-group to the sn-2 position of the glycerol backbone. PA is then transferred to the inner mitochondrial membrane to continue cardiolipin synthesis. Fourth, magnesium-dependent phosphatidate cytidylyltransferase catalyzes the conversion of PA into CDP-diacylglycerol. Fifth, CDP-diacylglycerol--glycerol-3-phosphate 3-phosphatidyltransferase synthesizes phosphatidylglycerophosphate (PGP). Sixth, phosphatidylglycerophosphatase and protein-tyrosine phosphatase dephosphorylates PGP to form phosphatidylglycerol (PG). Last, cardiolipin synthase catalyzes the synthesis of cardiolipin by transferring a phosphatidyl group from a second CDP-diacylglycerol to PG. It requires a divalent metal cation cofactor.

## References
PMID 15057822, PMID 22673903, PMID 15489334, PMID 15632090